A KEGG organism pathway
Organism: Prochlorococcus sp. MIT 0801 (Prokaryotes > Bacteria > Cyanobacteriota > Prochlorococcus)
Genes are placed on KEGG's reference pathway by orthology. The organism may not use every step.

Interactions and regulation (reference wiring, genes placed by orthology)
Orthophosphate is linked to EW15_1461 [phoR] (relation type not given).
EW15_1461 [phoR] activates EW15_1460 [phoB] by phosphorylation.
EW15_1568 [sasA] activates EW15_0215 [rpaA] by phosphorylation.

Genes
EW15_1461: Phosphate regulon sensor protein PhoR (SphS) [K07636; EC 2.7.13.3]
EW15_1460: Phosphate regulon transcriptional regulatory protein PhoB (SphR) [K07657]
EW15_1167: Phosphate ABC transporter [K02040]
EW15_1465: Phosphate ABC transporter [K02040]
EW15_0530: Heme A synthase [K02259; EC 1.17.99.9]
EW15_0662: Chromosomal replication initiator protein DnaA [K02313]
EW15_0698: Manganese ABC transporter [K11601]
EW15_0699: Manganese ABC transporter [K11603; EC 7.2.2.5]
EW15_0700: ABC transporter component [K11602]
EW15_1825: Phytochrome-like protein [K07769; EC 2.7.13.3]
EW15_1568: Clock-associated two-component sensor histidine kinase SasA [K08479; EC 2.7.13.3]
EW15_0215: Two-component system response regulator [K10697]
EW15_0221: Two-component response regulator [K11329]
EW15_0846: D-alanyl-D-alanine carboxypeptidase [K07260; EC 3.4.17.14]
EW15_1915: Nitrogen regulatory protein P-II [K04751]
EW15_0822: Glutamine synthetase type I [K01915; EC 6.3.1.2]
EW15_1246: hypothetical protein [K02650]
EW15_2112: Low molecular weight phosphotyrosine protein phosphatasee [K25307; EC 3.1.3.48]

Name of this pathway: Two-component system - Prochlorococcus sp. MIT 0801
KEGG pathway prm02020
Class: Environmental Information Processing > Signal transduction
